3-methylbutanol biosynthesis (engineered) in Isoalcanivorax pacificus
Subsystem of Alcanivorax-pacificus (paromita98/RECONSTRUCTION-OF-GENOME-SCALE-METABOLIC-MODEL), a genome-scale metabolic model of Isoalcanivorax pacificus. It holds 25 reactions and 5 genes.

1. Ethanol:NAD+ oxidoreductase (rxn00543_c0), EC 1.1.1.1
   NAD + Ethanol <-> H+ + NADH + Acetaldehyde  (cytosol)

2. (2R,3S)-3-methylmalate:NAD+ oxidoreductase (rxn00735_c0), EC 1.1.1.85
   NAD + D-erythro-3-Methylmalate -> CO2 + NADH + 2-Oxobutyrate  (cytosol)
   Genes: NZ_CP004387_1_1827443_1828501 or NZ_CP004387_1_771838_770687

3. Glycerol:NAD+ oxidoreductase (rxn00763_c0), EC 1.1.1.1
   NAD + Glycerol <-> H+ + NADH + D-Glyceraldehyde  (cytosol)

4. acetyl-CoA:3-methyl-2-oxobutanoate C-acetyltransferase (thioester-hydrolysing, carboxymethyl-forming) (rxn00902_c0), EC 2.3.3.13, 4.1.3.12
   H2O + Acetyl-CoA + 3-Methyl-2-oxobutanoate -> H+ + CoA + 2-Isopropylmalate  (cytosol)
   Genes: NZ_CP004387_1_400291_401913

5. 2-Isopropylmalate hydro-lyase (rxn02789_c0), EC 4.2.1.33
   2-Isopropylmalate <-> H2O + 2-Isopropylmaleate  (cytosol)
   Genes: NZ_CP004387_1_1825305_1826708 and NZ_CP004387_1_1826729_1827367

6. 3-Isopropylmalate hydro-lyase (rxn02811_c0), EC 4.2.1.33
   3-Isopropylmalate <-> H2O + 2-Isopropylmaleate  (cytosol)
   Genes: NZ_CP004387_1_1825305_1826708 and NZ_CP004387_1_1826729_1827367

7. 3-isopropylmalate dehydratase (rxn12193_c0), EC 4.2.1.33
   2-Isopropylmalate <-> 3-Isopropylmalate  (cytosol)
   Genes: NZ_CP004387_1_1825305_1826708 and NZ_CP004387_1_1826729_1827367

8. 3-Isopropylmalate:NAD+ oxidoreductase (rxn03062_c0), EC 1.1.1.85
   NAD + 3-Isopropylmalate <-> H+ + NADH + 2-isopropyl-3-oxosuccinate  (cytosol)
   Genes: NZ_CP004387_1_1827443_1828501 or NZ_CP004387_1_771838_770687

9. 3-isopropylmalate dehydrogenase (rxn11245_c0), EC 1.1.1.85
   NAD + 3-Isopropylmalate -> CO2 + NADH + 4MOP  (cytosol)
   Genes: NZ_CP004387_1_1827443_1828501 or NZ_CP004387_1_771838_770687

10. Retinol:NAD+ oxidoreductase (rxn01530_c0), EC 1.1.1.1
   NAD + Retinol <-> H+ + Retinal + NADH  (cytosol)

11. Propane-1,3-diol:NAD+ 1-oxidoreductase (rxn01710_c0), EC 1.1.1.1
   H+ + NADH + Propanal <-> NAD + Optal  (cytosol)

12. Phenylethylalcohol:NAD+ oxidoreductase (rxn01902_c0), EC 1.1.1.1
   NAD + 2-phenylethanol <-> H+ + NADH + alpha-Tolualdehyde  (cytosol)

13. (3S)-3-Methyl-2-oxopentanoate carboxy-lyase (rxn02748_c0), EC 4.1.1.72
   H+ + 3MOP -> CO2 + 2-Methylbutanal  (cytosol)

14. 4-Hydroxyphenylethanol:NAD+ oxidoreductase (rxn02996_c0), EC 1.1.1.1
   NAD + Tyrosol <-> H+ + NADH + 4-Hydroxyphenylacetaldehyde  (cytosol)

15. rxn03282 (rxn03282_c0), EC 1.1.1.1
   NAD + 5beta-Cholestane-3alpha,7alpha,26-triol <-> H+ + NADH + 3alpha,7alpha-Dihydroxy-5beta-cholestan-26-al  (cytosol)

16. 3,4-Dihydroxyphenylethyleneglycol:NAD+ oxidoreductase (rxn03333_c0), EC 1.1.1.1
   NAD + 3,4-Dihydroxyphenylethyleneglycol <-> H+ + NADH + 3,4-Dihydroxymandelaldehyde  (cytosol)

17. 3-Methylbutanol:NAD(P) oxidoreductase (rxn03955_c0), EC 1.1.1.1
   NAD + Isoamyl alcohol <-> H+ + NADH + 3-Methylbutanal  (cytosol)

18. 1-hydroxymethylnaphthalene:NAD+ oxidoreductase (rxn04726_c0), EC 1.1.1.1
   NAD + 1-Naphthalenemethanol <-> H+ + NADH + 1-Naphthaldehyde  (cytosol)

19. (2-naphthyl)methanol:NAD+ oxidoreductase (rxn04736_c0), EC 1.1.1.1
   NAD + (2-Naphthyl)methanol <-> H+ + NADH + 2-Naphthaldehyde  (cytosol)

20. Trichloroethanol:NAD+ oxidoreductase (rxn04908_c0), EC 1.1.1.1
   H+ + NADH + Chloral hydrate -> H2O + NAD + Trichloroethanol  (cytosol)

21. alcophosphamide:NAD+ oxidoreductase (rxn11809_c0), EC 1.1.1.1
   H+ + NADH + Aldophosphamide <-> NAD + Alcophosphamide  (cytosol)

22. 2-phenyl-1,3-propanediol monocarbamate:NAD+ oxidoreductase (rxn11834_c0), EC 1.1.1.1
   NAD + 2-Phenyl-1,3-propanediol monocarbamate <-> H+ + NADH + 3-Carbamoyl-2-phenylpropionaldehyde  (cytosol)

23. 4-hydroxy-5-phenyltetrahydro-1,3-oxazin-2-one:NAD+ oxidoreductase (rxn11838_c0), EC 1.1.1.1
   NAD + 4-Hydroxy-5-phenyltetrahydro-1,3-oxazin-2-one <-> H+ + NADH + 5-Phenyl-1,3-oxazinane-2,4-dione  (cytosol)

24. trans-3-Chloro-2-propene-1-ol:NAD+ oxidoreductase (rxn14054_c0), EC 1.1.1.1
   NAD + trans-3-Chloro-2-propene-1-ol <-> H+ + NADH + 3-Chloroallyl aldehyde  (cytosol)

25. cis-3-Chloro-2-propene-1-ol:NAD+ oxidoreductase (rxn14089_c0), EC 1.1.1.1
   NAD + cis-3-Chloro-2-propene-1-ol <-> H+ + NADH + cis-3-Chloroallyl aldehyde  (cytosol)

Genes: NZ_CP004387_1_1827443_1828501, NZ_CP004387_1_771838_770687, NZ_CP004387_1_400291_401913, NZ_CP004387_1_1825305_1826708, NZ_CP004387_1_1826729_1827367